AGORA2 Escherichia coli p0305293 2: Lysine metabolism
Organism: Escherichia coli p0305293 2
15 reactions and 11 genes.

- L-Aspartate 4-semialdehyde + Pyruvate <-> 4-hydroxy-tetrahydrodipicolinate + H2O + H+ in the cytosol. 4-hydroxy-tetrahydrodipicolinate synthase, encoded by 1116090.3.3005.peg.
- 4-hydroxy-tetrahydrodipicolinate + H+ + NADH <-> H2O + NAD+ + 2,3,4,5-Tetrahydrodipicolinate in the cytosol. 4-hydroxy-tetrahydrodipicolinate reductase, encoded by 1116090.3.371.peg.
- H2O + Succinyl-CoA + 2,3,4,5-Tetrahydrodipicolinate -> CoA + N-Succinyl-2-L-amino-6-oxoheptanedioate in the cytosol. tetrahydrodipicolinate succinylase (EC 2.3.1.117), encoded by 1116090.3.511.peg.
- 2-Oxoglutarate + N-Succinyl-LL-2,6-diaminoheptanedioate <-> L-glutamate + N-Succinyl-2-L-amino-6-oxoheptanedioate in the cytosol. succinyldiaminopimelate transaminase (EC 2.6.1.17), encoded by 1116090.3.3983_8.peg.
- 5-Aminopentanoate + 2-Oxoglutarate <-> L-glutamate + 5-Oxopentanoate in the cytosol. 5-aminopentanoate:2-oxoglutarate aminotransferase (EC 2.6.1.48), no gene assigned.
- H2O + NAD+ + 5-Oxopentanoate <-> Glutarate + 2 H+ + NADH in the cytosol. glutarate-semialdehyde:NAD+ oxidoreductase (EC 1.2.1.20), no gene assigned.
- ATP + CoA + Glutarate -> ADP + glutaryl-CoA(5-) + phosphate in the cytosol. glutaryl-CoA synthetase (EC 6.2.1.6), no gene assigned.
- H2O + N6-Acetyl-LL-2,6-diaminoheptanedioate <-> LL-2,6-Diaminoheptanedioate + Acetate in the cytosol. N-acetyl-L,L-diaminopimelate deacetylase (EC 3.5.1.47), encoded by 1116090.3.4441_17.peg.
- LL-2,6-Diaminoheptanedioate <-> meso-2,6-Diaminoheptanedioate in the cytosol. diaminopimelate epimerase (EC 5.1.1.7), encoded by ECP03052932_RS22525.
- meso-2,6-Diaminoheptanedioate + H+ -> CO2 + L-lysine in the cytosol. diaminopimelate decarboxylase (EC 4.1.1.20), encoded by 1116090.3.2708_21.peg.
- L-lysine <-> (3S)-3,6-Diaminohexanoate in the cytosol. Lysine 2,3-aminomutase (EC 5.4.3.2), encoded by ECP03052932_RS24330.
- H+ + L-lysine -> 1,5-Diaminopentane + CO2 in the cytosol. lysine decarboxylase (EC 4.1.1.18), encoded by ECP03052932_RS24240 or ECP03052932_RS02700.
- 1,5-Diaminopentane + 2-Oxoglutarate -> L-glutamate + H2O + H+ + Piperideine in the cytosol. Cadaverine aminotranferase, no gene assigned.
- 2 H2O + NAD+ + Piperideine -> 5-Aminopentanoate + H+ + NADH in the cytosol. Piperideine dehydrogenase (EC 1.5.1), no gene assigned.
- H2O + N-Succinyl-LL-2,6-diaminoheptanedioate -> LL-2,6-Diaminoheptanedioate + Succinate in the cytosol. succinyl-diaminopimelate desuccinylase (EC 3.5.1.18), encoded by 1116090.3.2996.peg.